Yersinia_pestis_CO92_SEED_model (yw595/SEED): L-rhamnose utilization
Organism: Yersinia pestis CO92
3 reactions and 3 genes.

- L-Rhamnose <=> L-Rhamnulose in the cytosol. L-Rhamnose ketol-isomerase (EC 5.3.1.14), encoded by peg.495.
- ATP + L-Rhamnulose <=> ADP + L-Rhamnulose 1-phosphate in the cytosol. ATP:L-rhamnulose 1-phosphotransferase (EC 2.7.1.5), encoded by peg.496.
- L-Rhamnulose 1-phosphate <=> Glycerone-phosphate + L-Lactaldehyde in the cytosol. L-Rhamnulose-1-phosphate lactaldehyde-lyase (EC 4.1.2.19), encoded by peg.494.

Genes: peg.495, peg.496, peg.494